One subsystem of KBase model GCF_000158275.2, a genome-scale metabolic model of Fusobacterium animalis 7_1: 7 reactions and 3 genes.
The model file names no subsystems; reactions are grouped by the subsystem or pathway that their identifiers have in BiGG, VMH, KEGG or MetaCyc, so a group may be only a fragment of its pathway.

1. L-glutamate 5-semialdehyde dehydratase (spontaneous)
   L-Glutamate5-semialdehyde → H2O + H+ + 1-Pyrroline-5-carboxylate  (cytosol)
   KEGG R03314

2. L-Proline:NAD+ 5-oxidoreductase, EC 1.5.1.2
   NADH + 2 H+ + 1-Pyrroline-5-carboxylate → NAD + L-Proline  (cytosol)
   KEGG R01248

3. L-arginine carboxy-lyase (agmatine-forming), EC 4.1.1.19
   L-Arginine + H+ → CO2 + Agmatine  (cytosol)
   Genes: FSDG_RS02615
   KEGG R00566

4. Urea-1-carboxylate amidohydrolase, EC 3.5.1.54
   H2O + 3 H+ + Allophanate → 2 CO2 + 2 NH3  (cytosol)
   Genes: FSDG_RS01945 and FSDG_RS01940
   KEGG R00005

5. L-Ornithine:2-oxo-acid aminotransferase, EC 2.6.1.13
   L-Glutamate + L-Glutamate5-semialdehyde → 2-Oxoglutarate + Ornithine  (cytosol)
   KEGG R00667

6. 4-aminobutanal:NAD+ 1-oxidoreductase, EC 1.2.1.-, 1.2.1.19, 1.2.1.3
   NADH + 2 H+ + GABA → H2O + NAD + 4-Aminobutanal  (cytosol)
   KEGG R02549

7. putrescine:2-oxoglutarate aminotransferase, EC 2.6.1.29, 2.6.1.82
   L-Glutamate + 4-Aminobutanal → 2-Oxoglutarate + Putrescine  (cytosol)
   KEGG R01155

Subsystem: Arginine and proline metabolism